Pyrimidine catabolism in Bacillus atrophaeus Detrick 1
Subsystem of AGORA2 Bacillus atrophaeus Detrick 1, a genome-scale metabolic model of Bacillus atrophaeus Detrick 1, version 2.01. It holds 19 reactions and 21 genes.

reaction | equation | compartment | EC | gene rule | PMID
2DOHMC5DPT: ATP:2-deoxy-5-hydroxymethylcytidine-5-diphosphate phosphotransferase | 2-Deoxy-5-hydroxymethylcytidine-5-diphosphate + ATP ⇌ 2-Deoxy-5-hydroxymethylcytidine-5-triphosphate + ADP | cytosol | - | ndk [WP_004429759.1] | -
DCTPAH: dCTP aminohydrolase (dUMP-forming) | dCTP + 2 H2O → dUMP + Ammonium + Diphosphate | cytosol | - | BATRDET1_RS12165 or WP_004429483.1 | -
NTD1: 5-Nucleotidase (dUMP) | dUMP + H2O → Deoxyuridine + phosphate | cytosol | 3.1.3.5, 3.1.3.89 | BATRDET1_RS01375 or BATRDET1_RS08565 | -
DHORDnad: NAD dependent dihydoorotic acid dehydrogenase | (S)-dihydroorotate + NAD+ → H+ + NADH + Orotate | cytosol | - | 720556.3.1585_10.peg or 720556.3.1586_11.peg | -
DHPM1: Dihydropyrimidinase (5, 6-Dihydrouracil) | 5,6-dihydrouracil + H2O → N-carbamoyl-beta-alaninate + H+ | cytosol | 3.5.2.2 | BATRDET1_RS17140 or BATRDET1_RS03845 or BATRDET1_RS17325 | -
DUTPDP: DUTP Diphosphatase | dUTP + H2O → dUMP + H+ + Diphosphate | cytosol | 3.6.1.-, 3.6.1.23, 3.6.1.9 | BATRDET1_RS13770 or (AAHT65_RS04095 [WP_003326596.1] or WP_013390637.1 or BATRDET1_RS13330) | -
NTD2: 5-Nucleotidase (UMP) | H2O + UMP → phosphate + Uridine | cytosol | 3.1.3.5 | BATRDET1_RS01375 or BATRDET1_RS08565 | -
PYNP2r: Pyrimidine-Nucleoside Phosphorylase (Uracil) | phosphate + Uridine ⇌ alpha-D-Ribose 1-phosphate + uracil | cytosol | 2.4.2.2, 2.4.2.3 | BATRDET1_RS17790 or WP_003326239.1 | -
PYNP1r: pyrimidine nucleoside phosphorylase cytosine | cytosine + alpha-D-Ribose 1-phosphate ⇌ Cytidine + phosphate | cytosol | 2.4.2.2 | WP_003326239.1 or BATRDET1_RS17790 | -
CYTD: Cytidine Deaminase | Cytidine + H2O + H+ → Ammonium + Uridine | cytosol | 3.5.4.5 | (BATRDET1_RS12165 or WP_004429483.1) or BATRDET1_RS11685 | -
NTD4: 5-Nucleotidase (CMP) | CMP + H2O → Cytidine + phosphate | cytosol | 3.1.3.5, 3.1.3.91 | BATRDET1_RS01375 or BATRDET1_RS08565 | -
NTD5: 5-Nucleotidase (dTMP) | dTMP + H2O → phosphate + Thymidine | cytosol | 3.1.3.35, 3.1.3.5, 3.1.3.89 | BATRDET1_RS08565 or BATRDET1_RS01375 | -
r0236: 5, 6-Dihydrouracil:NAD+ Oxidoreductase | 5,6-dihydrouracil + NAD+ → H+ + NADH + uracil | cytosol | 1.3.1.1 | BATRDET1_RS10435 or WP_004429778.1 | -
r0330: 5, 6-Dihydrothymine:NAD+ Oxidoreductase | H+ + NADH + Thymine → 5,6-dihydrothymine + NAD+ | cytosol | 1.3.1.1 | WP_004429778.1 or BATRDET1_RS10435 | -
DHPM2: Dihydropyrimidinase (Dihydrothymine) | 5,6-dihydrothymine + H2O → 3-Ureidoisobutyrate + H+ | cytosol | 3.5.2.2 | BATRDET1_RS03845 or BATRDET1_RS17140 or BATRDET1_RS17325 | -
DCMPDAi: dCMP deaminase irreversible | dCMP + H2O + H+ → dUMP + Ammonium | cytosol | - | BATRDET1_RS12310 | -
DCYTD: Deoxycytidine Deaminase | Deoxycytidine + H2O + H+ → Deoxyuridine + Ammonium | cytosol | 3.5.4.5 | (WP_004429483.1 or BATRDET1_RS12165) or BATRDET1_RS11685 | -
NTD3: 5-Nucleotidase (dCMP) | dCMP + H2O → Deoxycytidine + phosphate | cytosol | 3.1.3.5, 3.1.3.89 | BATRDET1_RS08565 or BATRDET1_RS01375 | -
r0377: ATP:Deoxycitidine 5-Phosphotransferase | ATP + Deoxycytidine → ADP + dCMP + H+ | cytosol | 2.7.1.74 | dck [WP_003328099.1] | -